# Metabolic pathways - Aggregatibacter actinomycetemcomitans ANH9381 (part 5 of 5)
KEGG pathway aao01100
Organism: Aggregatibacter actinomycetemcomitans ANH9381 (Prokaryotes > Bacteria > other Gammaproteobacteria > Aggregatibacter)
Genes are placed on KEGG's reference pathway by orthology. The organism may not use every step.
Only part of this genome's gene assignments is listed here.

Further reactions:
* Maltose <=> D-Glucose. Amylose + n D-Glucose <=> n Maltose (R05196, EC 2.4.1.25). Catalysed by 4-alpha-glucanotransferase: ANH9381_1573.
* Tetrahydrobiopterin <=> 7,8-Dihydrobiopterin. Tetrahydrobiopterin + NADP+ <=> 7,8-Dihydrobiopterin + NADPH + H+ (R11765, EC 1.5.1.3). Catalysed by dihydrofolate reductase: ANH9381_0351.
* N-Acetylneuraminate <=> N-Acetyl-D-mannosamine. N-Acetylneuraminate <=> N-Acetyl-D-mannosamine + Pyruvate (R01811, EC 4.1.3.3). Catalysed by N-acetylneuraminate lyase: ANH9381_1951.
* S-(Hydroxymethyl)glutathione <=> S-Formylglutathione. S-(Hydroxymethyl)glutathione + NAD+ <=> S-Formylglutathione + NADH + H+ (R06983, EC 1.1.1.284). Catalysed by S-(hydroxymethyl)glutathione dehydrogenase / alcohol dehydrogenase: ANH9381_0908.
* S-Formylglutathione <=> Formate. S-Formylglutathione + H2O <=> Formate + Glutathione (R00527, EC 3.1.2.12). Catalysed by S-formylglutathione hydrolase: ANH9381_0907.
* Trimethylamine <=> Trimethylamine N-oxide. Trimethylamine + 2 Ferricytochrome c + H2O <=> Trimethylamine N-oxide + 2 Ferrocytochrome c + 2 H+ (R02560, EC 1.7.2.3). Catalysed by trimethylamine-N-oxide reductase (cytochrome c): ANH9381_1761.
* Molybdoenzyme molybdenum cofactor <=> Guanylyl molybdenum cofactor. Molybdoenzyme molybdenum cofactor + GTP <=> Guanylyl molybdenum cofactor + Diphosphate (R11581, EC 2.7.7.77). Catalysed by molybdenum cofactor guanylyltransferase: ANH9381_0378.
* Propanoate <=> Propanoyl phosphate. ATP + Propanoate <=> ADP + Propanoyl phosphate (R01353, EC 2.7.2.1). Catalysed by acetate kinase: ANH9381_1569.
* D-Tagatose 6-phosphate <=> D-Tagatose 1,6-bisphosphate. D-Tagatose 6-phosphate + ATP <=> D-Tagatose 1,6-bisphosphate + ADP (R03236, EC 2.7.1.11). Catalysed by 6-phosphofructokinase 1: ANH9381_0141.
* D-Tagatose 1,6-bisphosphate <=> D-Glyceraldehyde 3-phosphate. D-Tagatose 1,6-bisphosphate <=> Glycerone phosphate + D-Glyceraldehyde 3-phosphate (R01069, EC 4.1.2.40). Catalysed by tagatose 1,6-diphosphate aldolase: ANH9381_1623; D-tagatose-1,6-bisphosphate aldolase subunit GatZ/KbaZ: ANH9381_1624.
* D-Tagatose 6-phosphate <=> D-Tagatose 1,6-bisphosphate. CTP + D-Tagatose 6-phosphate <=> CDP + D-Tagatose 1,6-bisphosphate (R03237, EC 2.7.1.11). Catalysed by 6-phosphofructokinase 1: ANH9381_0141.
* D-Tagatose 6-phosphate <=> D-Tagatose 1,6-bisphosphate. UTP + D-Tagatose 6-phosphate <=> UDP + D-Tagatose 1,6-bisphosphate (R03238, EC 2.7.1.11). Catalysed by 6-phosphofructokinase 1: ANH9381_0141.
* D-Tagatose 6-phosphate <=> D-Tagatose 1,6-bisphosphate. ITP + D-Tagatose 6-phosphate <=> IDP + D-Tagatose 1,6-bisphosphate (R03239, EC 2.7.1.11). Catalysed by 6-phosphofructokinase 1: ANH9381_0141.
* myo-Inositol 4-phosphate <=> myo-Inositol. myo-Inositol 4-phosphate + H2O <=> myo-Inositol + Orthophosphate (R01186, EC 3.1.3.25). Catalysed by myo-inositol-1(or 4)-monophosphatase: ANH9381_1203, ANH9381_2199.
* 5-Hydroxy-N-formylkynurenine <=> 5-Hydroxykynurenine. 5-Hydroxy-N-formylkynurenine + H2O <=> 5-Hydroxykynurenine + Formate (R04911, EC 3.5.1.9). Catalysed by arylformamidase: ANH9381_0367.
* 3,4-Dihydroxymandelaldehyde <=> 3,4-Dihydroxyphenylethyleneglycol. 3,4-Dihydroxyphenylethyleneglycol + NAD+ <=> 3,4-Dihydroxymandelaldehyde + NADH + H+ (R04880, EC 1.1.1.1). Catalysed by alcohol dehydrogenase: ANH9381_1132; S-(hydroxymethyl)glutathione dehydrogenase / alcohol dehydrogenase: ANH9381_0908; acetaldehyde dehydrogenase / alcohol dehydrogenase: ANH9381_2191.
* 3'-Phosphoadenylyl sulfate <=> Adenylyl sulfate. 3'-Phosphoadenylyl sulfate + H2O <=> Adenylyl sulfate + Orthophosphate (R00508, EC 3.1.3.7). Catalysed by 3'(2'), 5'-bisphosphate nucleotidase: ANH9381_0868.
* Galactitol <=> Galactitol 1-phosphate. Galactitol + Protein N(pi)-phospho-L-histidine <=> Galactitol 1-phosphate + Protein histidine (R05570, EC 2.7.1.200). Catalysed by galactitol PTS system EIIA component: ANH9381_1625; galactitol PTS system EIIB component: ANH9381_1626.
* Galactitol 1-phosphate <=> D-Tagatose 6-phosphate. Galactitol 1-phosphate + NAD+ <=> D-Tagatose 6-phosphate + NADH + H+ (R05571, EC 1.1.1.251). Catalysed by galactitol-1-phosphate 5-dehydrogenase: ANH9381_1628.
* sn-Glycerol 3-phosphate <=> Glycerone phosphate. sn-Glycerol 3-phosphate + NAD+ <=> Glycerone phosphate + NADH + H+ (R00842, EC 1.1.1.94). Catalysed by glycerol-3-phosphate dehydrogenase (NAD(P)+): ANH9381_0632.
* sn-Glycerol 3-phosphate <=> Glycerone phosphate. sn-Glycerol 3-phosphate + NADP+ <=> Glycerone phosphate + NADPH + H+ (R00844, EC 1.1.1.94). Catalysed by glycerol-3-phosphate dehydrogenase (NAD(P)+): ANH9381_0632.
* sn-Glycerol 3-phosphate <=> Glycerone phosphate. sn-Glycerol 3-phosphate + FAD <=> Glycerone phosphate + FADH2 (R00848, EC 1.1.5.3). Catalysed by glycerol-3-phosphate dehydrogenase: ANH9381_1606.
* sn-Glycerol 3-phosphate <=> 1-Acyl-sn-glycerol 3-phosphate. Acyl phosphate + sn-Glycerol 3-phosphate <=> 1-Acyl-sn-glycerol 3-phosphate + Orthophosphate (R12241, EC 2.3.1.275). Catalysed by acyl phosphate:glycerol-3-phosphate acyltransferase: ANH9381_0195.
* 1,2-Diacyl-sn-glycerol <=> Phosphatidate. ATP + 1,2-Diacyl-sn-glycerol <=> ADP + Phosphatidate (R02240, EC 2.7.1.107). Catalysed by diacylglycerol kinase (ATP): ANH9381_0937.
* N-Acetyl-D-glucosamine 6-phosphate <=> D-Glucosamine 6-phosphate. N-Acetyl-D-glucosamine 6-phosphate + H2O <=> D-Glucosamine 6-phosphate + Acetate (R02059, EC 3.5.1.25). Catalysed by N-acetylglucosamine-6-phosphate deacetylase: ANH9381_1948.
* N-Acetyl-D-glucosamine 6-phosphate <=> N-Acetyl-D-mannosamine 6-phosphate (R02087, EC 5.1.3.9). Catalysed by N-acylglucosamine-6-phosphate 2-epimerase: ANH9381_1954.
* N-Acetyl-D-glucosamine 6-phosphate <=> N-Acetylmuramic acid 6-phosphate. (R)-Lactate + N-Acetyl-D-glucosamine 6-phosphate <=> N-Acetylmuramic acid 6-phosphate + H2O (R08555, EC 4.2.1.126). Catalysed by N-acetylmuramic acid 6-phosphate etherase: ANH9381_0609.
* Globotriaosylceramide <=> Globoside. H2O + Globoside <=> N-Acetyl-D-galactosamine + Globotriaosylceramide (R05963, EC 3.2.1.52). Catalysed by hexosaminidase: ANH9381_1191.
* GM3 <=> GM2. GM2 + H2O <=> GM3 + N-Acetyl-D-galactosamine (R06004, EC 3.2.1.52). Catalysed by hexosaminidase: ANH9381_1191.
* CDP-diacylglycerol <=> Phosphatidylglycerophosphate. CDP-diacylglycerol + sn-Glycerol 3-phosphate <=> CMP + Phosphatidylglycerophosphate (R01801, EC 2.7.8.5). Catalysed by CDP-diacylglycerol---glycerol-3-phosphate 3-phosphatidyltransferase: ANH9381_0583, ANH9381_1240.
* Phosphatidylglycerophosphate <=> Phosphatidylglycerol. Phosphatidylglycerophosphate + H2O <=> Phosphatidylglycerol + Orthophosphate (R02029, EC 3.1.3.27). Catalysed by phosphatidylglycerophosphatase A: ANH9381_1325; phosphatidylglycerophosphatase B: ANH9381_2066.
* Cardiolipin <=> Phosphatidylglycerol. 2 Phosphatidylglycerol <=> Cardiolipin + Glycerol (R07390, EC 2.7.8.-). Catalysed by cardiolipin synthase A/B: ANH9381_1636.
* D-Glucose 6-phosphate <=> D-Fructose 6-phosphate (R00771, EC 5.3.1.9). Catalysed by glucose-6-phosphate isomerase: ANH9381_1321.
* Lactosylceramide sulfate <=> Gangliotriaosylceramide-II3 sulfate. Gangliotriaosylceramide-II3 sulfate + H2O <=> Lactosylceramide sulfate + N-Acetyl-D-galactosamine (R12963, EC 3.2.1.52). Catalysed by hexosaminidase: ANH9381_1191.
* Glutathione <=> Cys-Gly. Glutathione + H2O <=> Cys-Gly + L-Glutamate (R00494, EC 3.4.19.13). Catalysed by gamma-glutamyltranspeptidase / glutathione hydrolase: ANH9381_1463.
* Cys-Gly <=> Glycine + L-Cysteine. Cys-Gly + H2O <=> L-Cysteine + Glycine (R00899, EC 3.4.11.1, 3.4.11.2, 3.4.11.23). Catalysed by leucyl aminopeptidase: ANH9381_1419; aminopeptidase N: ANH9381_1686; PepB aminopeptidase: ANH9381_1189.
* Glutathione <=> (5-L-Glutamyl)-L-amino acid. Glutathione + L-Amino acid <=> Cys-Gly + (5-L-Glutamyl)-L-amino acid (R01262, EC 2.3.2.2). Catalysed by gamma-glutamyltranspeptidase / glutathione hydrolase: ANH9381_1463.
* Glutathione <=> R-S-Glutathione. RX + Glutathione <=> Halide + R-S-Glutathione (R03522, EC 2.5.1.18). Catalysed by glutathione S-transferase: ANH9381_1970.
* R-S-Glutathione <=> R-S-Cysteinylglycine. R-S-Glutathione + H2O <=> R-S-Cysteinylglycine + L-Glutamate (R03916, EC 2.3.2.2). Catalysed by gamma-glutamyltranspeptidase / glutathione hydrolase: ANH9381_1463.
* R-S-Cysteinylglycine <=> S-Substituted L-cysteine. R-S-Cysteinylglycine + H2O <=> S-Substituted L-cysteine + Glycine (R04951, EC 3.4.11.1, 3.4.11.2, 3.4.11.23). Catalysed by leucyl aminopeptidase: ANH9381_1419; aminopeptidase N: ANH9381_1686; PepB aminopeptidase: ANH9381_1189.
* Glutathione disulfide <=> Glutathione. 2 Glutathione + NADP+ <=> Glutathione disulfide + NADPH + H+ (R00115, EC 1.8.1.7). Catalysed by glutathione reductase (NADPH): ANH9381_0762.
* Glutathione disulfide <=> Glutathione. 2 Glutathione + ROOH <=> Glutathione disulfide + H2O + ROH (R12578, EC 1.11.1.27). Catalysed by glutathione-dependent peroxiredoxin: ANH9381_0624.
* Pyridoxal <=> Pyridoxal phosphate. Pyridoxal phosphate + H2O <=> Pyridoxal + Orthophosphate (R00173, EC 3.1.3.74). Catalysed by pyridoxal phosphatase: ANH9381_0370; sugar-phosphatase / pyridoxal phosphatase: ANH9381_0681.
* 4-Hydroxy-2-oxoglutarate <=> Glyoxylate. 4-Hydroxy-2-oxoglutarate <=> Pyruvate + Glyoxylate (R00470, EC 4.1.3.42). Catalysed by 2-dehydro-3-deoxyphosphogluconate aldolase / (4S)-4-hydroxy-2-oxoglutarate aldolase: ANH9381_1876.
* L-Asparagine <=> L-Aspartate. ATP + L-Aspartate + Ammonia <=> AMP + Diphosphate + L-Asparagine (R00483, EC 6.3.1.1). Catalysed by aspartate--ammonia ligase: ANH9381_0419.
* L-Asparagine <=> L-Aspartate. L-Asparagine + H2O <=> L-Aspartate + Ammonia (R00485, EC 3.5.1.1). Catalysed by L-asparaginase: ANH9381_0211.
* ITP <=> IMP. ITP + H2O <=> IMP + Diphosphate (R00720, EC 3.6.1.66). Catalysed by XTP/dITP diphosphohydrolase: ANH9381_1870; nucleoside triphosphate diphosphatase: ANH9381_0989.
* ITP <=> IDP. ATP + IDP <=> ADP + ITP (R00722, EC 2.7.4.6). Catalysed by nucleoside-diphosphate kinase: ANH9381_1190.
* Ethanol <=> Acetaldehyde. Ethanol + NAD+ <=> Acetaldehyde + NADH + H+ (R00754, EC 1.1.1.1). Catalysed by alcohol dehydrogenase: ANH9381_1132; S-(hydroxymethyl)glutathione dehydrogenase / alcohol dehydrogenase: ANH9381_0908; acetaldehyde dehydrogenase / alcohol dehydrogenase: ANH9381_2191.
* D-Ribose <=> D-Ribose 5-phosphate. ATP + D-Ribose <=> ADP + D-Ribose 5-phosphate (R01051, EC 2.7.1.15). Catalysed by ribokinase: ANH9381_0299.
* ADP-ribose <=> D-Ribose 5-phosphate. ADP-ribose + H2O <=> AMP + D-Ribose 5-phosphate (R01054, EC 3.6.1.13, 3.6.1.-). Catalysed by ADP-ribose diphosphatase: ANH9381_1124; ADP compounds hydrolase: ANH9381_0873.
* Butanal <=> Butanoyl-CoA. Butanal + CoA + NAD+ <=> Butanoyl-CoA + NADH + H+ (R01172, EC 1.2.1.10). Catalysed by acetaldehyde dehydrogenase / alcohol dehydrogenase: ANH9381_2191.
* Acyl-[acyl-carrier protein] <=> trans-2,3-Dehydroacyl-[acyl-carrier protein]. Acyl-[acyl-carrier protein] + NADP+ <=> trans-2,3-Dehydroacyl-[acyl-carrier protein] + NADPH + H+ (R01404, EC 1.3.1.10). Catalysed by enoyl-[acyl-carrier protein] reductase I: ANH9381_1396.
* D-Xylose <=> D-Xylulose (R01432, EC 5.3.1.5). Catalysed by xylose isomerase: ANH9381_0667.
* Deoxycytidine <=> dCMP. dCMP + H2O <=> Deoxycytidine + Orthophosphate (R01664, EC 3.1.3.5, 3.1.3.89). Catalysed by 5'/3'-nucleotidase: ANH9381_0693; 5'-deoxynucleotidase: ANH9381_1425; 5'-nucleotidase / UDP-sugar diphosphatase: ANH9381_0527.
* Butanoic acid <=> Butanoyl-CoA. Butanoyl-CoA + Acetate <=> Butanoic acid + Acetyl-CoA (R01179, EC 2.8.3.8). Catalysed by acetate CoA/acetoacetate CoA-transferase alpha subunit: ANH9381_0409; acetate CoA/acetoacetate CoA-transferase beta subunit: ANH9381_0410.
* Pyridoxal <=> Pyridoxamine. Pyridoxamine + H2O + Oxygen <=> Pyridoxal + Ammonia + Hydrogen peroxide (R01710, EC 1.4.3.5). Catalysed by pyridoxamine 5'-phosphate oxidase: ANH9381_0502.
* Pyridoxal <=> Pyridoxine. Pyridoxine + Oxygen <=> Pyridoxal + Hydrogen peroxide (R01711, EC 1.4.3.5). Catalysed by pyridoxamine 5'-phosphate oxidase: ANH9381_0502.
* (R)-S-Lactoylglutathione <=> (R)-Lactate. (R)-S-Lactoylglutathione + H2O <=> Glutathione + (R)-Lactate (R01736, EC 3.1.2.6). Catalysed by hydroxyacylglutathione hydrolase: ANH9381_1489, ANH9381_2134.
* O-Acetyl-L-homoserine <=> L-Homoserine. Acetyl-CoA + L-Homoserine <=> CoA + O-Acetyl-L-homoserine (R01776, EC 2.3.1.31). Catalysed by homoserine O-acetyltransferase/O-succinyltransferase: ANH9381_1592.
* Glutathionylspermidine <=> Spermidine + Glutathione. ATP + Glutathione + Spermidine <=> ADP + Orthophosphate + Glutathionylspermidine (R01917, EC 6.3.1.8). Catalysed by glutathionylspermidine amidase/synthetase: ANH9381_0534.
* Glutathionylspermidine <=> Spermidine + Glutathione. Glutathionylspermidine + H2O <=> Glutathione + Spermidine (R01918, EC 3.5.1.78). Catalysed by glutathionylspermidine amidase/synthetase: ANH9381_0534.
* O-Acetyl-L-homoserine <=> L-Homocysteine. O-Acetyl-L-homoserine + Thiosulfate + Thioredoxin + H+ <=> L-Homocysteine + Sulfite + Thioredoxin disulfide + Acetate (R02026). Catalysed by cystathionine gamma-synthase: ANH9381_0076.
* D-Mannitol 1-phosphate <=> D-Fructose 6-phosphate. D-Mannitol 1-phosphate + NAD+ <=> D-Fructose 6-phosphate + NADH + H+ (R00758, EC 1.1.1.17). Catalysed by mannitol-1-phosphate 5-dehydrogenase: ANH9381_2209.
* Nicotinamide-beta-riboside <=> Nicotinamide. Nicotinamide-beta-riboside + Orthophosphate <=> Nicotinamide + alpha-D-Ribose 1-phosphate (R02294, EC 2.4.2.1). Catalysed by purine-nucleoside phosphorylase: ANH9381_0493.
* Nicotinamide-beta-riboside <=> Nicotinamide D-ribonucleotide. Nicotinamide D-ribonucleotide + H2O <=> Nicotinamide-beta-riboside + Orthophosphate (R02323, EC 3.1.3.5). Catalysed by 5'/3'-nucleotidase: ANH9381_0693; 5'-nucleotidase / UDP-sugar diphosphatase: ANH9381_0527.
* Nicotinamide D-ribonucleotide <=> NAD+. NAD+ + H2O <=> AMP + Nicotinamide D-ribonucleotide (R00103, EC 3.6.1.22, 3.6.1.9). Catalysed by NAD+ diphosphatase: ANH9381_1018; nucleoside triphosphate diphosphatase: ANH9381_0989.
* Nicotinamide D-ribonucleotide <=> NAD+. ATP + Nicotinamide D-ribonucleotide <=> Diphosphate + NAD+ (R00137, EC 2.7.7.1). Catalysed by HTH-type transcriptional regulator, transcriptional repressor of NAD biosynthesis genes: ANH9381_0802.
* Nicotinamide D-ribonucleotide <=> Nicotinamide. Nicotinamide D-ribonucleotide + Diphosphate <=> Nicotinamide + 5-Phospho-alpha-D-ribose 1-diphosphate (R01271, EC 2.4.2.12). Catalysed by nicotinamide phosphoribosyltransferase: ANH9381_1858.
* Nicotinamide-beta-riboside <=> Nicotinamide D-ribonucleotide. ATP + Nicotinamide-beta-riboside <=> ADP + Nicotinamide D-ribonucleotide (R02324, EC 2.7.1.22). Catalysed by HTH-type transcriptional regulator, transcriptional repressor of NAD biosynthesis genes: ANH9381_0802.
* Deoxycytidine <=> Deoxyuridine. Deoxycytidine + H2O <=> Deoxyuridine + Ammonia (R02485, EC 3.5.4.5). Catalysed by cytidine deaminase: ANH9381_2147.
* Deoxyuridine <=> dUMP. ATP + Deoxyuridine <=> ADP + dUMP (R02099, EC 2.7.1.21). Catalysed by thymidine kinase: ANH9381_1898.
* Deoxyuridine <=> dUMP. dUMP + H2O <=> Deoxyuridine + Orthophosphate (R02102, EC 3.1.3.5, 3.1.3.89). Catalysed by 5'/3'-nucleotidase: ANH9381_0693; 5'-deoxynucleotidase: ANH9381_1425; 5'-nucleotidase / UDP-sugar diphosphatase: ANH9381_0527.
* Deoxyuridine <=> Uracil. Deoxyuridine + Orthophosphate <=> Uracil + 2-Deoxy-D-ribose 1-phosphate (R02484, EC 2.4.2.3, 2.4.2.1). Catalysed by uridine phosphorylase: ANH9381_0421; purine-nucleoside phosphorylase: ANH9381_0493.
* (R)-S-Lactoylglutathione <=> Methylglyoxal. (R)-S-Lactoylglutathione <=> Glutathione + Methylglyoxal (R02530, EC 4.4.1.5). Catalysed by lactoylglutathione lyase: ANH9381_0040.
* Mannitol <=> D-Mannitol 1-phosphate. Protein N(pi)-phospho-L-histidine + Mannitol <=> Protein histidine + D-Mannitol 1-phosphate (R02704, EC 2.7.1.197). Catalysed by mannitol PTS system EIICBA or EIICB component: ANH9381_2210.
* beta-D-Fructose 6-phosphate <=> alpha-D-Glucose 6-phosphate. alpha-D-Glucose 6-phosphate <=> beta-D-Fructose 6-phosphate (R02740, EC 5.3.1.9). Catalysed by glucose-6-phosphate isomerase: ANH9381_1321.
* 2-Deoxy-D-ribose 5-phosphate <=> D-Glyceraldehyde 3-phosphate. 2-Deoxy-D-ribose 5-phosphate <=> D-Glyceraldehyde 3-phosphate + Acetaldehyde (R01066, EC 4.1.2.4). Catalysed by deoxyribose-phosphate aldolase: ANH9381_0604.
* 2-Deoxy-D-ribose 5-phosphate <=> Deoxyribose. 2-Deoxy-D-ribose 5-phosphate + ADP <=> Deoxyribose + ATP (R02750, EC 2.7.1.15). Catalysed by ribokinase: ANH9381_0299.
* 3-Oxoacyl-[acyl-carrier protein] <=> (3R)-3-Hydroxyacyl-[acyl-carrier protein]. (3R)-3-Hydroxyacyl-[acyl-carrier protein] + NADP+ <=> 3-Oxoacyl-[acyl-carrier protein] + NADPH + H+ (R02767, EC 1.1.1.100). Catalysed by 3-oxoacyl-[acyl-carrier protein] reductase: ANH9381_0332, ANH9381_0858.
* (3R)-3-Hydroxyacyl-[acyl-carrier protein] <=> trans-2,3-Dehydroacyl-[acyl-carrier protein]. (3R)-3-Hydroxyacyl-[acyl-carrier protein] <=> trans-2,3-Dehydroacyl-[acyl-carrier protein] + H2O (R10208, EC 4.2.1.59). Catalysed by 3-hydroxyacyl-[acyl-carrier protein] dehydratase / trans-2-decenoyl-[acyl-carrier protein] isomerase: ANH9381_1777; 3-hydroxyacyl-[acyl-carrier-protein] dehydratase: ANH9381_0578.
* UDP-N-acetylmuramoyl-L-alanine <=> UDP-N-acetylmuramoyl-L-alanyl-D-glutamate. ATP + UDP-N-acetylmuramoyl-L-alanine + D-Glutamate <=> ADP + Orthophosphate + UDP-N-acetylmuramoyl-L-alanyl-D-glutamate (R02783, EC 6.3.2.9). Catalysed by UDP-N-acetylmuramoylalanine--D-glutamate ligase: ANH9381_1110.
* UDP-N-acetylmuramoyl-L-alanyl-gamma-D-glutamyl-L-lysine <=> UDPMurNAc(oyl-L-Ala-D-gamma-Glu-L-Lys-D-Ala-D-Ala). ATP + UDP-N-acetylmuramoyl-L-alanyl-gamma-D-glutamyl-L-lysine + D-Alanyl-D-alanine <=> ADP + Orthophosphate + UDPMurNAc(oyl-L-Ala-D-gamma-Glu-L-Lys-D-Ala-D-Ala) (R04573, EC 6.3.2.10). Catalysed by UDP-N-acetylmuramoyl-tripeptide--D-alanyl-D-alanine ligase: ANH9381_1108.
* UDPMurNAc(oyl-L-Ala-D-gamma-Glu-L-Lys-D-Ala-D-Ala) <=> MurAc(oyl-L-Ala-D-gamma-Glu-L-Lys-D-Ala-D-Ala)-diphospho-undecaprenol. UDPMurNAc(oyl-L-Ala-D-gamma-Glu-L-Lys-D-Ala-D-Ala) + di-trans,poly-cis-Undecaprenyl phosphate <=> UMP + MurAc(oyl-L-Ala-D-gamma-Glu-L-Lys-D-Ala-D-Ala)-diphospho-undecaprenol (R05629, EC 2.7.8.13). Catalysed by phospho-N-acetylmuramoyl-pentapeptide-transferase: ANH9381_1109.
* MurAc(oyl-L-Ala-D-gamma-Glu-L-Lys-D-Ala-D-Ala)-diphospho-undecaprenol <=> Undecaprenyl-diphospho-N-acetylmuramoyl-(N-acetylglucosamine)-L-alanyl-gamma-D-glutamyl-L-lysyl-D-alanyl-D-alanine. MurAc(oyl-L-Ala-D-gamma-Glu-L-Lys-D-Ala-D-Ala)-diphospho-undecaprenol + UDP-N-acetyl-alpha-D-glucosamine <=> Undecaprenyl-diphospho-N-acetylmuramoyl-(N-acetylglucosamine)-L-alanyl-gamma-D-glutamyl-L-lysyl-D-alanyl-D-alanine + UDP (R05662, EC 2.4.1.227). Catalysed by UDP-N-acetylglucosamine--N-acetylmuramyl-(pentapeptide) pyrophosphoryl-undecaprenol N-acetylglucosamine transferase: ANH9381_1112.
* XTP <=> Xanthosine 5'-phosphate. XTP + H2O <=> Xanthosine 5'-phosphate + Diphosphate (R02720, EC 3.6.1.66). Catalysed by XTP/dITP diphosphohydrolase: ANH9381_1870.
* Pantetheine <=> Pantetheine 4'-phosphate. ATP + Pantetheine <=> ADP + Pantetheine 4'-phosphate (R02971, EC 2.7.1.33). Catalysed by type I pantothenate kinase: ANH9381_1049.
* UDP-N-acetylmuramoyl-L-alanine <=> UDP-N-acetylmuramate. ATP + UDP-N-acetylmuramate + L-Alanine <=> ADP + Orthophosphate + UDP-N-acetylmuramoyl-L-alanine (R03193, EC 6.3.2.8). Catalysed by UDP-N-acetylmuramate--alanine ligase: ANH9381_1113.
* O-Acetyl-L-homoserine <=> L-Cystathionine. O-Acetyl-L-homoserine + L-Cysteine <=> L-Cystathionine + Acetate (R03217, EC 2.5.1.48). Catalysed by cystathionine gamma-synthase: ANH9381_0076.
* 2',3'-Cyclic AMP <=> 3'-AMP. 2',3'-Cyclic AMP + H2O <=> 3'-AMP (R03537, EC 3.1.4.16). Catalysed by 2',3'-cyclic-nucleotide 2'-phosphodiesterase / 3'-nucleotidase: ANH9381_1453.
* 3'-AMP <=> Adenosine. 3'-AMP + H2O <=> Adenosine + Orthophosphate (R01562, EC 3.1.3.6). Catalysed by 2',3'-cyclic-nucleotide 2'-phosphodiesterase / 3'-nucleotidase: ANH9381_1453; 5'/3'-nucleotidase: ANH9381_0693.
* 2',3'-Cyclic UMP <=> 3'-UMP. 2',3'-Cyclic UMP + H2O <=> 3'-UMP (R03538, EC 3.1.4.16). Catalysed by 2',3'-cyclic-nucleotide 2'-phosphodiesterase / 3'-nucleotidase: ANH9381_1453.
* 3'-UMP <=> Uridine. 3'-UMP + H2O <=> Uridine + Orthophosphate (R01877, EC 3.1.3.6). Catalysed by 2',3'-cyclic-nucleotide 2'-phosphodiesterase / 3'-nucleotidase: ANH9381_1453; 5'/3'-nucleotidase: ANH9381_0693.
* Carbamate <=> Carbamoyl phosphate. ATP + Carbamate <=> ADP + Carbamoyl phosphate (R01395, EC 2.7.2.2). Catalysed by carbamate kinase: ANH9381_0415.
* Hydrogen selenide <=> Selenophosphoric acid. ATP + Hydrogen selenide + H2O <=> AMP + Selenophosphoric acid + Orthophosphate (R03595, EC 2.7.9.3). Catalysed by selenide, water dikinase: ANH9381_1552.
* Selenophosphoric acid <=> L-Selenocysteinyl-tRNA(Sec). L-Seryl-tRNA(Sec) + Selenophosphoric acid <=> L-Selenocysteinyl-tRNA(Sec) + Orthophosphate (R08219, EC 2.9.1.1). Catalysed by L-seryl-tRNA(Ser) seleniumtransferase: ANH9381_1069.
* Glutaminyl-tRNA <=> L-Glutamine. ATP + L-Glutamine + tRNA(Gln) <=> AMP + Diphosphate + Glutaminyl-tRNA (R03652, EC 6.1.1.18). Catalysed by glutaminyl-tRNA synthetase: ANH9381_1650.
* Phylloquinone <=> Phylloquinol. Phylloquinone + NADH + H+ <=> Phylloquinol + NAD+ (R03816, EC 1.6.5.2). Catalysed by NAD(P)H dehydrogenase (quinone): ANH9381_2043; NAD(P)H dehydrogenase (quinone): ANH9381_0638.
* 2',3'-Cyclic CMP <=> 3'-CMP. 2',3'-Cyclic CMP + H2O <=> 3'-CMP (R03929, EC 3.1.4.16). Catalysed by 2',3'-cyclic-nucleotide 2'-phosphodiesterase / 3'-nucleotidase: ANH9381_1453.
* 3'-CMP <=> Cytidine. 3'-CMP + H2O <=> Cytidine + Orthophosphate (R02370, EC 3.1.3.6). Catalysed by 2',3'-cyclic-nucleotide 2'-phosphodiesterase / 3'-nucleotidase: ANH9381_1453; 5'/3'-nucleotidase: ANH9381_0693.
* Globoside <=> alpha-D-Galactosyl-(1->4)-beta-D-galactosyl-(1->4)-beta-D-glucosyl-(1<->1)-ceramide. alpha-D-Galactosyl-(1->4)-beta-D-galactosyl-(1->4)-beta-D-glucosyl-(1<->1)-ceramide + N-Acetyl-D-galactosamine <=> Globoside + H2O (R04184, EC 3.2.1.52). Catalysed by hexosaminidase: ANH9381_1191.
* N-Acetyl-D-galactosaminyl-(N-acetylneuraminyl)-D-galactosyl-D-glucosylceramide <=> GM3. N-Acetyl-D-galactosaminyl-(N-acetylneuraminyl)-D-galactosyl-D-glucosylceramide + H2O <=> GM3 + N-Acetyl-D-galactosamine (R04586, EC 3.2.1.52). Catalysed by hexosaminidase: ANH9381_1191.
* L-Selenocysteine <=> L-Selenocystathionine. O-Phosphorylhomoserine + L-Selenocysteine <=> L-Selenocystathionine + Orthophosphate (R04944, EC 2.5.1.48). Catalysed by cystathionine gamma-synthase: ANH9381_0076.
* L-Selenocystathionine <=> Selenohomocysteine. L-Selenocystathionine + H2O <=> Selenohomocysteine + Ammonia + Pyruvate (R04941, EC 4.4.1.13). Catalysed by cysteine-S-conjugate beta-lyase: ANH9381_1241; cysteine-S-conjugate beta-lyase: ANH9381_0663.
* Selenohomocysteine <=> L-Selenomethionine. Selenohomocysteine + 5-Methyltetrahydropteroyltri-L-glutamate <=> L-Selenomethionine + Tetrahydropteroyltri-L-glutamate (R09365, EC 2.1.1.14). Catalysed by 5-methyltetrahydropteroyltriglutamate--homocysteine methyltransferase: ANH9381_2006.
* L-Selenomethionine <=> Selenomethionyl-tRNA(Met). ATP + L-Selenomethionine + tRNA(Met) <=> AMP + Diphosphate + Selenomethionyl-tRNA(Met) (R04773, EC 6.1.1.10). Catalysed by methionyl-tRNA synthetase: ANH9381_1193.
* L-Selenocysteine <=> L-Selenocystathionine. O-Succinyl-L-homoserine + L-Selenocysteine <=> L-Selenocystathionine + Succinate (R04946, EC 2.5.1.48). Catalysed by cystathionine gamma-synthase: ANH9381_0076.
* GA2 <=> Lactosylceramide. GA2 + H2O <=> Lactosylceramide + N-Acetyl-D-galactosamine (R03492, EC 3.2.1.52). Catalysed by hexosaminidase: ANH9381_1191.
* 2',3'-Cyclic GMP <=> Guanosine 3'-phosphate. 2',3'-Cyclic GMP + H2O <=> Guanosine 3'-phosphate (R05135, EC 3.1.4.16). Catalysed by 2',3'-cyclic-nucleotide 2'-phosphodiesterase / 3'-nucleotidase: ANH9381_1453.
* Guanosine 3'-phosphate <=> Guanosine. Guanosine 3'-phosphate + H2O <=> Guanosine + Orthophosphate (R02148, EC 3.1.3.6). Catalysed by 2',3'-cyclic-nucleotide 2'-phosphodiesterase / 3'-nucleotidase: ANH9381_1453; 5'/3'-nucleotidase: ANH9381_0693.
* trans-3-Chloroallyl aldehyde <=> trans-3-Chloro-2-propene-1-ol. trans-3-Chloro-2-propene-1-ol + NAD+ <=> trans-3-Chloroallyl aldehyde + NADH + H+ (R05233, EC 1.1.1.1). Catalysed by alcohol dehydrogenase: ANH9381_1132; S-(hydroxymethyl)glutathione dehydrogenase / alcohol dehydrogenase: ANH9381_0908; acetaldehyde dehydrogenase / alcohol dehydrogenase: ANH9381_2191.
* cis-3-Chloroallyl aldehyde <=> cis-3-Chloro-2-propene-1-ol. cis-3-Chloro-2-propene-1-ol + NAD+ <=> cis-3-Chloroallyl aldehyde + NADH + H+ (R05234, EC 1.1.1.1). Catalysed by alcohol dehydrogenase: ANH9381_1132; S-(hydroxymethyl)glutathione dehydrogenase / alcohol dehydrogenase: ANH9381_0908; acetaldehyde dehydrogenase / alcohol dehydrogenase: ANH9381_2191.
* 1D-chiro-Inositol <=> 1-Keto-D-chiro-inositol. 1D-chiro-Inositol + NAD+ <=> 1-Keto-D-chiro-inositol + NADH + H+ (R09951, EC 1.1.1.369). Catalysed by myo-inositol 2-dehydrogenase / D-chiro-inositol 1-dehydrogenase: ANH9381_2207.
* L-Allothreonine <=> L-2-Amino-3-oxobutanoic acid. L-Allothreonine + NADP+ <=> L-2-Amino-3-oxobutanoic acid + NADPH + H+ (R10851, EC 1.1.1.381). Catalysed by 3-hydroxy acid dehydrogenase / malonic semialdehyde reductase: ANH9381_1731.
* (S)-2-Aminobutanoate <=> 2-Oxobutanoate. (S)-2-Aminobutanoate + 2-Oxoglutarate <=> 2-Oxobutanoate + L-Glutamate (R10991, EC 2.6.1.42). Catalysed by branched-chain amino acid aminotransferase: ANH9381_1431.
* (S)-2-Aminobutanoate <=> gamma-L-Glutamyl-L-2-aminobutyrate. ATP + L-Glutamate + (S)-2-Aminobutanoate <=> ADP + Orthophosphate + gamma-L-Glutamyl-L-2-aminobutyrate (R10993, EC 6.3.2.2). Catalysed by glutamate---cysteine ligase: ANH9381_0224.
* H. pylori KDO2-lipid IVA <=> Stearoyl-KDO2-lipid IVA. Octadecanoyl-[acyl-carrier protein] + H. pylori KDO2-lipid IVA <=> Stearoyl-KDO2-lipid IVA + Acyl-carrier protein (R12193, EC 2.3.1.-). Catalysed by Kdo2-lipid IVA lauroyltransferase/acyltransferase: ANH9381_2041.
* Acyl-[acyl-carrier protein] <=> Acyl phosphate. Acyl-[acyl-carrier protein] + Orthophosphate <=> Acyl phosphate + Acyl-carrier protein (R12240, EC 2.3.1.274). Catalysed by phosphate acyltransferase: ANH9381_0336.
* Acyl-[acyl-carrier protein] + Malonyl-[acyl-carrier protein] <=> 3-Oxoacyl-[acyl-carrier protein] + CO2 + Acyl-carrier protein (R02768, EC 2.3.1.179, 2.3.1.41). Catalysed by 3-oxoacyl-[acyl-carrier-protein] synthase I: ANH9381_0856, ANH9381_1167; 3-oxoacyl-[acyl-carrier-protein] synthase II: ANH9381_0859.

Other genes on the map:
* ANH9381_0644: F0F1 ATP synthase subunit B [K02109]
* ANH9381_0646: F0F1 ATP synthase subunit alpha [K02111; EC 7.1.2.2, 7.2.2.1]
* ANH9381_0648: F0F1 ATP synthase subunit beta [K02112; EC 7.1.2.2, 7.2.2.1]
* ANH9381_0649: ATP synthase F1, epsilon subunit [K02114]
* ANH9381_1950: glucosamine-6-phosphate deaminase [K02564; EC 3.5.99.6]
* ANH9381_0532: lipopolysaccharide heptosyltransferase II [K02843; EC 2.4.99.24]
* ANH9381_0679: RfaL protein [K02847; EC 2.4.99.26]
* ANH9381_1106: peptidoglycan synthetase FtsI [K03587; EC 3.4.16.4]
* ANH9381_1152: monofunctional biosynthetic peptidoglycan transglycosyllase [K03814; EC 2.4.99.28]
* ANH9381_1608: Ndh protein [K03885; EC 1.6.5.9]
* ANH9381_1925: penicillin-binding protein 1B [K05365; EC 2.4.99.28, 3.4.16.4]
* ANH9381_0764: penicillin-binding protein 1A [K05366; EC 2.4.99.28, 3.4.16.4]
* ANH9381_1364: penicillin-binding protein 1C [K05367; EC 2.4.99.28]
* ANH9381_0325: penicillin-binding protein 2 [K05515; EC 3.4.16.4]
* ANH9381_0322: DacC protein [K07258; EC 3.4.16.4]
* ANH9381_1348: D-alanyl-D-alanine carboxypeptidase/D-alanyl-D-alanine-endopeptidase [K07259; EC 3.4.16.4, 3.4.21.-]
* ANH9381_1760: trimethylamine-N-oxide reductase (cytochrome c), cytochrome c-type subunit TorY [K07821]

Modules complete in this genome:
* Serine biosynthesis, glycerate-3P => serine (M00020)
* Cysteine biosynthesis, serine => cysteine (M00021)
* Shikimate pathway, phosphoenolpyruvate + erythrose-4P => chorismate (M00022)
* Tryptophan biosynthesis, chorismate => tryptophan (M00023)
* Riboflavin biosynthesis, plants and bacteria, GTP => riboflavin/FMN/FAD (M00125)
* Tetrahydrofolate biosynthesis, GTP => THF (M00126)
* Fumarate reductase, prokaryotes (M00150)
* Adenine ribonucleotide biosynthesis, IMP => ADP,ATP (M00049)
* Guanine ribonucleotide biosynthesis, IMP => GDP,GTP (M00050)
* Pyrimidine ribonucleotide biosynthesis, UMP => UDP/UTP,CDP/CTP (M00052)
* Deoxyribonucleotide biosynthesis, ADP/GDP/CDP/UDP => dATP/dGTP/dCTP/dUTP (M00053)
* beta-Oxidation, acyl-CoA synthesis (M00086)
* KDO2-lipid A biosynthesis, Raetz pathway, LpxL-LpxM type (M00060)
* CMP-KDO biosynthesis, ribulose-5P => CMP-KDO (M00063)
* ADP-LDmanHep biosynthesis, sedoheptulose-7P => ADP-LDmanHep (M00064)
* Citrate cycle, second carbon oxidation, 2-oxoglutarate => oxaloacetate (M00011)
* Glycolysis, core module involving three-carbon compounds (M00002)
* Gluconeogenesis, oxaloacetate => fructose-6P (M00003)
* Pentose phosphate pathway (Pentose phosphate cycle) (M00004)
* PRPP biosynthesis, ribose-5P => PRPP (M00005)
* Pentose phosphate pathway, oxidative phase, glucose-6P => ribulose-5P (M00006)
* Pentose phosphate pathway, non-oxidative phase, fructose-6P => ribose-5P (M00007)
* Methionine biosynthesis, aspartate => homoserine => methionine (M00017)
* Threonine biosynthesis, aspartate => homoserine => threonine (M00018)
* Coenzyme A biosynthesis, pantothenate => CoA (M00120)
* Biotin biosynthesis, pimeloyl-ACP/CoA => biotin (M00123)
* Ascorbate degradation, ascorbate => D-xylulose-5P (M00550)
* Galactose degradation, Leloir pathway, galactose => alpha-D-glucose-1P (M00632)
* UDP-Gal biosynthesis, Gal => UDP-Gal (M00554)
* Pimeloyl-ACP biosynthesis, BioC-BioH pathway, malonyl-ACP => pimeloyl-ACP (M00572)
* F-type ATPase, prokaryotes and chloroplasts (M00157)
* Phosphate acetyltransferase-acetate kinase pathway, acetyl-CoA => acetate (M00579)
* Fatty acid biosynthesis, initiation (M00082)
* Fatty acid biosynthesis, elongation (M00083)
* Pyruvate oxidation, pyruvate => acetyl-CoA (M00307)
* Phosphatidylethanolamine (PE) biosynthesis, PA => PS => PE (M00093)
* Arginine biosynthesis, ornithine => arginine (M00844)
* dTDP-L-Rha biosynthesis, Glc-1P => dTDP-L-Rha (M00793)
* Glycogen biosynthesis, glucose-1P => glycogen/starch (M00854)
* Lipoic acid biosynthesis, plants and bacteria, octanoyl-ACP => dihydrolipoyl-E2/H (M00881)
* Molybdenum cofactor biosynthesis, GTP => molybdenum cofactor (M00880)
* Pyrimidine deoxyribonucleotide biosynthesis, UDP => dTTP (M00938)
* UDP-GlcNAc biosynthesis, prokaryotes, Fru-6P => UDP-GlcNAc (M00909)
* UDP-MurNAc biosynthesis, Fru-6P => UDP-MurNAc (M00995)
